Cardiolipin Biosynthesis CL(16:0/16:1(9Z)/20:2(11Z,14Z)/20:4(5Z,8Z,11Z,14Z)) (SMP0301730)

Organism: Mus musculus
Category: Metabolite Pathway / Metabolic

Description:
Cardiolipin (CL) is an important component of the inner mitochondrial membrane where it constitutes about 20% of the total lipid composition. It is essential for the optimal function of numerous enzymes that are involved in mitochondrial energy metabolism (Wikipedia). Cardiolipin biosynthesis occurs mainly in the mitochondria, but there also exists an alternative synthesis route for CDP-diacylglycerol that takes place in the endoplasmic reticulum. This second route may supplement this pathway. All membrane-localized enzymes are coloured dark green in the image. First, dihydroxyacetone phosphate (or glycerone phosphate) from glycolysis is used by the cytosolic enzyme glycerol-3-phosphate dehydrogenase [NAD(+)] to synthesize sn-glycerol 3-phosphate. Second, the mitochondrial outer membrane enzyme glycerol-3-phosphate acyltransferase esterifies an acyl-group to the sn-1 position of sn-glycerol 3-phosphate to form 1-acyl-sn-glycerol 3-phosphate (lysophosphatidic acid or LPA). Third, the enzyme 1-acyl-sn-glycerol-3-phosphate acyltransferase converts LPA into phosphatidic acid (PA or 1,2-diacyl-sn-glycerol 3-phosphate) by esterifying an acyl-group to the sn-2 position of the glycerol backbone. PA is then transferred to the inner mitochondrial membrane to continue cardiolipin synthesis. Fourth, magnesium-dependent phosphatidate cytidylyltransferase catalyzes the conversion of PA into CDP-diacylglycerol. Fifth, CDP-diacylglycerol--glycerol-3-phosphate 3-phosphatidyltransferase synthesizes phosphatidylglycerophosphate (PGP). Sixth, phosphatidylglycerophosphatase and protein-tyrosine phosphatase dephosphorylates PGP to form phosphatidylglycerol (PG). Last, cardiolipin synthase catalyzes the synthesis of cardiolipin by transferring a phosphatidyl group from a second CDP-diacylglycerol to PG. It requires a divalent metal cation cofactor.

Proteins:
Glycerol-3-phosphate dehydrogenase [NAD(+)], cytoplasmic (Gpd1, P13707); Glycerol-3-phosphate dehydrogenase [NAD(+)], cytoplasmic (Gpd1, Q5DTS5); 1-Acyl-sn-glycerol-3-phosphate acyltransferase epsilon (Agpat5, Q9D1E8); 1-acyl-sn-glycerol-3-phosphate acyltransferase epsilon (Agpat5, Q8CGN6); Phosphatidate cytidylyltransferase 2 (Cds2, Q99L43); Phosphatidate cytidylyltransferase 2 (Cds2, Q6NSU1); CDP-diacylglycerol--glycerol-3-phosphate 3-phosphatidyltransferase, mitochondrial (Pgs1, Q8BHF7); CDP-diacylglycerol--glycerol-3-phosphate 3-phosphatidyltransferase, mitochondrial (Pgs1, Q8R4R7); Phosphatidylglycerophosphatase and protein-tyrosine phosphatase 1 (Ptpmt1, Q66GT5); Phosphatidylglycerophosphatase and protein-tyrosine phosphatase 1 (Ptpmt1, Q9D622); Glycerol-3-phosphate acyltransferase; Cardiolipin synthase

Genes in the diagram:
Gpam, Crls1

Metabolites:
CDP-DG(14:0/14:0); CDP-DG(16:0/14:0); Coenzyme A; Cytidine monophosphate; Cytidine triphosphate; Dihydroxyacetone phosphate; Glycerol 3-phosphate; Hydrogen Ion; LysoPA(16:0/0:0); NAD; NADH; Oleoyl-CoA; PA(16:0/14:0); PG(16:0/16:0); PGP(16:0/14:0); Phosphate; Pyrophosphate; Tetradecanoyl-CoA ; Water

Reactions among these elements:
1. Dihydroxyacetone phosphate + NADH => Glycerol 3-phosphate + NAD; catalyst: Glycerol-3-phosphate dehydrogenase [NAD(+)], cytoplasmic (Gpd1)

References:
PMID 3027100, PMID 3755721, PMID 3015943, PMID 1721057, PMID 16682971, PMID 16141072